KBase model GCF_000236405.1: Terpenoid backbone biosynthesis
Organism: Blattabacterium sp. (Cryptocercus punctulatus) str. Cpu
9 reactions and 4 genes.
The model file names no subsystems; reactions are grouped by the subsystem or pathway that their identifiers have in BiGG, VMH, KEGG or MetaCyc, so a group may be only a fragment of its pathway.

- 2 NADPH + 2 H+ + HMG-CoA -> 2 NADP + CoA + Mevalonic acid in the cytosol. (R)-Mevalonate:NADP+ oxidoreductase (CoA acylating) (EC 1.1.1.34), no gene assigned.
- ATP + Mevalonic acid <-> ADP + H+ + 5-phosphomevalonate in the cytosol. ATP:(R)-mevalonate 5-phosphotransferase (EC 2.7.1.36), encoded by BLBCPU_RS00390.
- ATP + H+ + 5-phosphomevalonate -> ADP + 5-diphosphomevalonate in the cytosol. ATP:(R)-5-phosphomevalonate phosphotransferase (EC 2.7.4.2), no gene assigned.
- ATP + 5-diphosphomevalonate -> ADP + Phosphate + CO2 + Isopentenyldiphosphate in the cytosol. ATP:(R)-5-diphosphomevalonate carboxy-lyase (adding ATP; isopentenyl-diphosphate-forming) (EC 4.1.1.33), encoded by BLBCPU_RS01675.
- Isopentenyldiphosphate <-> DMAPP in the cytosol. Isopentenyl-diphosphate delta3-delta2-isomerase (EC 5.3.3.2), encoded by BLBCPU_RS00900.
- Isopentenyldiphosphate + DMAPP -> PPi + H+ + Geranyldiphosphate in the cytosol. Dimethylallyl-diphosphate:isopentenyl-diphosphate (EC 2.5.1.1), no gene assigned.
- Isopentenyldiphosphate + Geranyldiphosphate -> PPi + H+ + Farnesyldiphosphate in the cytosol. Geranyl-diphosphate:isopentenyl-diphosphate geranyltrans-transferase (EC 2.5.1.10), no gene assigned.
- 8 Isopentenyldiphosphate + Farnesyldiphosphate <-> 8 PPi + 8 H+ + Bactoprenyl diphosphate in the cytosol. Undecaprenyl diphosphate synthase (EC 2.5.1.31), encoded by BLBCPU_RS00400.
- 3 Isopentenyldiphosphate + Farnesyldiphosphate -> 3 PPi + 3 H+ + all-trans-Hexaprenyl diphosphate in the cytosol. (2E,6E)-farnesyl-diphosphate:isopentenyl-diphosphate farnesyltranstransferase (adding 3 isopentenyl units) (EC 2.5.1.83), no gene assigned.

Genes: BLBCPU_RS00900, BLBCPU_RS01675, BLBCPU_RS00390, BLBCPU_RS00400